De Novo Triacylglycerol Biosynthesis TG(20:3(5Z,8Z,11Z)/22:0/24:1(15Z)) (SMP0076659, PW077675)

Organism: Bos taurus
Category: Metabolic

Summary
A triglyceride (TG, triacylglycerol, TAG, or triacylglyceride) is an ester derived from glycerol and three fatty acids. Triglycerides are the main constituents of body fat in humans and other animals, as well as vegetable fat. They are also present in the blood to enable the bidirectional transference of adipose fat and blood glucose from the liver, and are a major component of human skin oils (Wikipedia). De novo biosynthesis of triglycerides is also known as the phosphatidic acid pathway, and it is mainly associated with the liver and adipose tissue. All membrane-localized enzymes are coloured dark green in the image. First, dihydroxyacetone phosphate (or glycerone phosphate) from glycolysis is used by the cytosolic enzyme glycerol-3-phosphate dehydrogenase [NAD(+)] to synthesize sn-glycerol 3-phosphate. Second, the mitochondrial outer membrane enzyme glycerol-3-phosphate acyltransferase esterifies an acyl-group to the sn-1 position of sn-glycerol 3-phosphate to form 1-acyl-sn-glycerol 3-phosphate (lysophosphatidic acid or LPA). The next three steps are localized to the endoplasmic reticulum membrane. The enzyme 1-acyl-sn-glycerol-3-phosphate acyltransferase converts LPA into phosphatidic acid (1,2-diacyl-sn-glycerol 3-phosphate) by esterifying an acyl-group to the sn-2 position of the glycerol backbone. Next, magnesium-dependent phosphatidate phosphatase catalyzes the conversion of phosphatidic acid into diacylglycerol. Last, the enzyme diacylglycerol O-acyltransferase synthesizes triacylglycerol from diacylglycerol and a fatty acyl-CoA.

Reactions
1. NADH + Dihydroxyacetone phosphate + Hydrogen Ion => NAD + Glycerol 3-phosphate; catalysed by Glycerol-3-phosphate dehydrogenase [NAD(+)], cytoplasmic (GPD1)
2. Meadoyl-CoA + Glycerol 3-phosphate => Coenzyme A + LPA(20:3(5Z,8Z,11Z)/0:0); catalysed by Dihydroxyacetone phosphate acyltransferase (GNPAT)
3. Transport: LPA(20:3(5Z,8Z,11Z)/0:0) [Mitochondrial Outer Membrane] => LPA(20:3(5Z,8Z,11Z)/0:0) [Endoplasmic Reticulum Membrane]
4. Docosanoyl-CoA + LPA(20:3(5Z,8Z,11Z)/0:0) => Coenzyme A + PA(20:3(5Z,8Z,11Z)/22:0); catalysed by 1-acyl-sn-glycerol-3-phosphate acyltransferase alpha (AGPAT1)
5. Water + PA(20:3(5Z,8Z,11Z)/22:0) => Phosphate + DG(20:3(5Z,8Z,11Z)/22:0/0:0); catalysed by Lipin 1 (LPIN1)
6. Nervonoyl-CoA + DG(20:3(5Z,8Z,11Z)/22:0/0:0) => Coenzyme A + TG(20:3(5Z,8Z,11Z)/22:0/24:1(15Z)); catalysed by Diacylglycerol O-acyltransferase 1 (DGAT1)

Linked pathways
Glycolysis via Dihydroxyacetone phosphate

Proteins
Glycerol-3-phosphate dehydrogenase [NAD(+)], cytoplasmic (GPD1, Q5EA88); Dihydroxyacetone phosphate acyltransferase (GNPAT, A4IF87); Lipin 1 (LPIN1, E1BPE8); Diacylglycerol O-acyltransferase 1 (DGAT1, Q8MK44); 1-acyl-sn-glycerol-3-phosphate acyltransferase alpha (AGPAT1, Q95JH2)

Metabolites
Coenzyme A; DG(20:3(5Z,8Z,11Z)/22:0/0:0); Dihydroxyacetone phosphate; Docosanoyl-CoA; Glycerol 3-phosphate; Hydrogen Ion; LPA(20:3(5Z,8Z,11Z)/0:0); Meadoyl-CoA; NAD; NADH; Nervonoyl-CoA; PA(20:3(5Z,8Z,11Z)/22:0); Phosphate; TG(20:3(5Z,8Z,11Z)/22:0/24:1(15Z)); Water